A KEGG organism pathway
Organism: Mycobacterium tuberculosis 7199-99 (Prokaryotes > Bacteria > Actinomycetota > Mycobacterium)
The steps and any description are KEGG's general ones. This genome's genes are matched to them by orthology.
Only part of this genome's gene assignments is listed here.

[Reaction sequence 1]
(1) alpha-D-Glucose => alpha-D-Glucose 6-phosphate. ATP + alpha-D-Glucose <=> ADP + alpha-D-Glucose 6-phosphate (R01786, EC 2.7.1.2). Catalysed by glucokinase: MT7199_0668. Alternatively: Polyphosphate + alpha-D-Glucose <=> Polyphosphate + alpha-D-Glucose 6-phosphate (R02189, EC 2.7.1.63). Catalysed by polyphosphate glucokinase: MT7199_2734.
(2) alpha-D-Glucose 6-phosphate <=> D-Fructose 6-phosphate (R13199, EC 5.3.1.9). Catalysed by glucose-6-phosphate isomerase: MT7199_0965.
(3) D-Fructose 6-phosphate => D-Fructose 1,6-bisphosphate. ATP + D-Fructose 6-phosphate <=> ADP + D-Fructose 1,6-bisphosphate (R00756, EC 2.7.1.11). Catalysed by 6-phosphofructokinase 2: MT7199_2061; ATP-dependent phosphofructokinase / diphosphate-dependent phosphofructokinase: MT7199_3047.
(4) D-Fructose 1,6-bisphosphate <=> Glycerone phosphate + D-Glyceraldehyde 3-phosphate (R01068, EC 4.1.2.13). Catalysed by fructose-bisphosphate aldolase, class II: MT7199_0369.
(5) Glycerone phosphate <=> D-Glyceraldehyde 3-phosphate. D-Glyceraldehyde 3-phosphate <=> Glycerone phosphate (R01015, EC 5.3.1.1). Catalysed by triosephosphate isomerase (TIM): MT7199_1469.
(6) D-Glyceraldehyde 3-phosphate <=> 3-Phospho-D-glyceroyl phosphate. D-Glyceraldehyde 3-phosphate + Orthophosphate + NAD+ <=> 3-Phospho-D-glyceroyl phosphate + NADH + H+ (R01061, EC 1.2.1.12). Catalysed by glyceraldehyde 3-phosphate dehydrogenase (phosphorylating): MT7199_1467.
(7) 3-Phospho-D-glyceroyl phosphate <=> 3-Phospho-D-glycerate. ATP + 3-Phospho-D-glycerate <=> ADP + 3-Phospho-D-glyceroyl phosphate (R01512, EC 2.7.2.3). Catalysed by phosphoglycerate kinase: MT7199_1468.
(8) 3-Phospho-D-glycerate <=> 2-Phospho-D-glycerate. 2-Phospho-D-glycerate <=> 3-Phospho-D-glycerate (R01518, EC 5.4.2.11). Catalysed by 2,3-bisphosphoglycerate-dependent phosphoglycerate mutase: MT7199_0499.
(9) 2-Phospho-D-glycerate <=> Phosphoenolpyruvate. 2-Phospho-D-glycerate <=> Phosphoenolpyruvate + H2O (R00658, EC 4.2.1.11). Catalysed by enolase 1/2/3: MT7199_1047.
(10) Phosphoenolpyruvate => Pyruvate. ATP + Pyruvate <=> ADP + Phosphoenolpyruvate (R00200, EC 2.7.1.40). Catalysed by pyruvate kinase: MT7199_1637.

[Reaction sequence 2]
(1) Oxaloacetate => Phosphoenolpyruvate. GTP + Oxaloacetate <=> GDP + Phosphoenolpyruvate + CO2 (R00431, EC 4.1.1.32). Catalysed by phosphoenolpyruvate carboxykinase (GTP): MT7199_0215. Alternatively: ITP + Oxaloacetate <=> IDP + Phosphoenolpyruvate + CO2 (R00726, EC 4.1.1.32). Catalysed by phosphoenolpyruvate carboxykinase (GTP): MT7199_0215.
(2) Phosphoenolpyruvate <=> 2-Phospho-D-glycerate. Reaction R00658 (MT7199_1047), as in step 9 of reaction sequence 1.
(3) 2-Phospho-D-glycerate <=> 3-Phospho-D-glycerate. Reaction R01518 (MT7199_0499), as in step 8 of reaction sequence 1.
(4) 3-Phospho-D-glycerate <=> 3-Phospho-D-glyceroyl phosphate. Reaction R01512 (MT7199_1468), as in step 7 of reaction sequence 1.
(5) 3-Phospho-D-glyceroyl phosphate <=> D-Glyceraldehyde 3-phosphate. Reaction R01061 (MT7199_1467), as in step 6 of reaction sequence 1.
(6) D-Glyceraldehyde 3-phosphate <=> Glycerone phosphate. Reaction R01015 (MT7199_1469), as in step 5 of reaction sequence 1.
(7) Glycerone phosphate + D-Glyceraldehyde 3-phosphate <=> D-Fructose 1,6-bisphosphate. Reaction R01068 (MT7199_0369), as in step 4 of reaction sequence 1.
(8) D-Fructose 1,6-bisphosphate => D-Fructose 6-phosphate. D-Fructose 1,6-bisphosphate + H2O <=> D-Fructose 6-phosphate + Orthophosphate (R00762, EC 3.1.3.11). Catalysed by fructose-1,6-bisphosphatase II: glpX (MT7199_1126).

[Reaction sequence 3]
(1) Pyruvate + Thiamin diphosphate => 2-(alpha-Hydroxyethyl)thiamine diphosphate. Pyruvate + Thiamin diphosphate <=> 2-(alpha-Hydroxyethyl)thiamine diphosphate + CO2 (R00014, EC 1.2.4.1). Catalysed by pyruvate dehydrogenase E1 component: MT7199_2273.
(2) 2-(alpha-Hydroxyethyl)thiamine diphosphate + Enzyme N6-(lipoyl)lysine <=> [Dihydrolipoyllysine-residue acetyltransferase] S-acetyldihydrolipoyllysine + Thiamin diphosphate (R03270, EC 1.2.4.1). Catalysed by pyruvate dehydrogenase E1 component: MT7199_2273.
(3) [Dihydrolipoyllysine-residue acetyltransferase] S-acetyldihydrolipoyllysine <=> Acetyl-CoA + Enzyme N6-(dihydrolipoyl)lysine. Acetyl-CoA + Enzyme N6-(dihydrolipoyl)lysine <=> CoA + [Dihydrolipoyllysine-residue acetyltransferase] S-acetyldihydrolipoyllysine (R02569, EC 2.3.1.12). Catalysed by pyruvate dehydrogenase E2 component (dihydrolipoyllysine-residue acetyltransferase): MT7199_2245.
* Alternative to steps 1-3: Pyruvate => Acetyl-CoA. Pyruvate + CoA + NAD+ <=> Acetyl-CoA + CO2 + NADH + H+ (R00209, EC 1.2.1.104). Catalysed by pyruvate dehydrogenase E1 component: MT7199_2273; dihydrolipoyl dehydrogenase: lpdC (MT7199_0471); pyruvate dehydrogenase E2 component (dihydrolipoyllysine-residue acetyltransferase): MT7199_2245. Alternatively: 2 Reduced ferredoxin + Acetyl-CoA + CO2 + 2 H+ <=> 2 Oxidized ferredoxin + Pyruvate + CoA (R01196, EC 1.2.7.11). Catalysed by 2-oxoglutarate/2-oxoacid ferredoxin oxidoreductase subunit alpha: MT7199_2488; 2-oxoglutarate/2-oxoacid ferredoxin oxidoreductase subunit beta: MT7199_2487.
(4) Enzyme N6-(dihydrolipoyl)lysine <=> Enzyme N6-(lipoyl)lysine. Enzyme N6-(dihydrolipoyl)lysine + NAD+ <=> Enzyme N6-(lipoyl)lysine + NADH + H+ (R07618, EC 1.8.1.4). Catalysed by dihydrolipoyl dehydrogenase: lpdC.

[Further reactions]
* beta-D-Glucose => beta-D-Glucose 6-phosphate. ATP + beta-D-Glucose <=> ADP + beta-D-Glucose 6-phosphate (R01600, EC 2.7.1.2). Catalysed by glucokinase: MT7199_0668.
* beta-D-Glucose => beta-D-Glucose 6-phosphate. Polyphosphate + beta-D-Glucose <=> Polyphosphate + beta-D-Glucose 6-phosphate (R02187, EC 2.7.1.63). Catalysed by polyphosphate glucokinase: MT7199_2734.
* alpha-D-Glucose 6-phosphate <=> beta-D-Glucose 6-phosphate (R02739, EC 5.3.1.9). Catalysed by glucose-6-phosphate isomerase: MT7199_0965.
* alpha-D-Glucose 6-phosphate <=> beta-D-Fructose 6-phosphate (R02740, EC 5.3.1.9). Catalysed by glucose-6-phosphate isomerase: MT7199_0965.
* D-Fructose 6-phosphate <=> D-Fructose 1,6-bisphosphate. Diphosphate + D-Fructose 6-phosphate <=> Orthophosphate + D-Fructose 1,6-bisphosphate (R00764, EC 2.7.1.90). Catalysed by ATP-dependent phosphofructokinase / diphosphate-dependent phosphofructokinase: MT7199_3047.
* Pyruvate <=> Phosphoenolpyruvate. ATP + Pyruvate + Orthophosphate <=> AMP + Phosphoenolpyruvate + Diphosphate (R00206, EC 2.7.9.1). Catalysed by pyruvate, orthophosphate dikinase: MT7199_1155.
* Acetate => Acetyl-CoA. ATP + Acetate + CoA <=> AMP + Diphosphate + Acetyl-CoA (R00235, EC 6.2.1.1). Catalysed by acetyl-CoA synthetase: MT7199_3730.
* Acetaldehyde <=> Acetate. Acetaldehyde + NAD+ + H2O <=> Acetate + NADH + H+ (R00710, EC 1.2.1.3). Catalysed by aldehyde dehydrogenase (NAD+): MT7199_0149, MT7199_0227, MT7199_0789.
* Acetaldehyde <=> Acetate. Acetaldehyde + NADP+ + H2O <=> Acetate + NADPH + H+ (R00711, EC 1.2.1.-). Catalysed by aldehyde dehydrogenase: MT7199_0467.
* Ethanol <=> Acetaldehyde. Ethanol + NADP+ <=> Acetaldehyde + NADPH + H+ (R00746, EC 1.1.1.2). Catalysed by alcohol dehydrogenase (NADP+): MT7199_3079.
* Ethanol <=> Acetaldehyde. Ethanol + NAD+ <=> Acetaldehyde + NADH + H+ (R00754, EC 1.1.1.1). Catalysed by alcohol dehydrogenase: MT7199_0165, MT7199_1566; S-(hydroxymethyl)glutathione dehydrogenase / alcohol dehydrogenase: MT7199_0782; alcohol dehydrogenase, propanol-preferring: MT7199_1888.
* D-Glucose 1-phosphate <=> alpha-D-Glucose 6-phosphate (R00959, EC 5.4.2.2). Catalysed by phosphoglucomutase: MT7199_3102.

Name of this pathway: Glycolysis / Gluconeogenesis - Mycobacterium tuberculosis 7199-99
KEGG pathway mtub00010
Class: Metabolism > Carbohydrate metabolism

[Modules complete in this genome]
* Glycolysis, core module involving three-carbon compounds (M00002)
* Gluconeogenesis, oxaloacetate => fructose-6P (M00003)
* Glycolysis (Embden-Meyerhof pathway), glucose => pyruvate (M00001)
* Pyruvate oxidation, pyruvate => acetyl-CoA (M00307)
